Pathway: Exopolysaccharide biosynthesis - Xanthomonas campestris pv. campestris 8004
KEGG pathway xcb00543
Organism: Xanthomonas campestris pv. campestris 8004 (Prokaryotes > Bacteria > other Gammaproteobacteria > Xanthomonas)
The steps and any description are KEGG's general ones. This genome's genes are matched to them by orthology.
Class: Metabolism > Glycan biosynthesis and metabolism

## Genes
- XC_1664: GumH protein [K13657; EC 2.4.1.252]
- XC_1667: GumK protein [K13659; EC 2.4.1.264]
- XC_1662: GumF protein [K13663; EC 2.3.1.-]
- XC_1660: GumD protein [K13656; EC 2.7.8.31]
- XC_1669: GumM protein [K13660; EC 2.4.1.-]
- XC_1665: GumI protein [K13658; EC 2.4.1.251]
- XC_1663: GumG protein [K13664; EC 2.3.1.-]
- XC_1668: GumL protein [K13665]
- XC_2173: exopolysaccharide biosynthesis protein [K16568]
